One subsystem of AGORA2 Bifidobacterium breve CECT 7263, a genome-scale metabolic model of Bifidobacterium breve CECT 7263, version 2.01: 17 reactions and 9 genes.

reaction | equation | compartment | EC | gene rule | PMID
aconitase (half-reaction A, Citrate hydro-lyase) | Citrate <=> cis-Aconitate + H2O | cytosol | 4.2.1.3 | unknown gene and (WP_032739418.1 or CECT7263_RS04220) | -
aconitase (half-reaction B, Isocitrate hydro-lyase) | cis-Aconitate + H2O <=> Isocitrate | cytosol | 4.2.1.3 | (CECT7263_RS04220 or WP_032739418.1) and unknown gene | -
Isocitrate Dehydrogenase (NADP) | Isocitrate + NADP+ => 2-Oxoglutarate + CO2 + NADPH | cytosol | 1.1.1.42 | 1036735.3.632_7.peg | -
2-oxoglutarate dehydrogenase | 2-Oxoglutarate + H+ + Thiamine diphosphate => 3-Carboxy-1-hydroxypropyl-ThPP + CO2 | cytosol | 1.2.4.2 | 1036735.3.97_13.peg | -
3-Carboxy-1-hydroxypropyl-ThPP:lipoamide | 3-Carboxy-1-hydroxypropyl-ThPP + lipoamide <=> S-Succinyldihydrolipoamide + Thiamine diphosphate | cytosol | 1.2.4.2 | 1036735.3.97_13.peg | -
Oxaloacetate synthase, reversible | Citrate + CoA + H+ <=> Acetyl-CoA + H2O + Oxaloacetate | cytosol | 2.3.3.1, 2.3.3.3, 4.1.3.7 | 1036735.3.1020.peg | -
Malate Dehydrogenase | L-malate + NAD+ <=> H+ + NADH + Oxaloacetate | cytosol | 1.1.1.299, 1.1.1.37 | - | -
phosphoenolpyruvate carboxykinase | ATP + Oxaloacetate => ADP + CO2 + Phosphoenolpyruvate | cytosol | 4.1.1.49 | - | -
succinate dehyrdogenase | FADH2 + Ubiquinone-8 <=> FAD + Ubiquinol-8 | cytosol | 1.3.99.1 | CECT7263_RS00405 and CECT7263_RS00400 | -
fumarate reductase | Fumarate + Menaquinol 8 => Menaquinone 8 + Succinate | cytosol | 1.3.99.1 | CECT7263_RS00405 or (CECT7263_RS00405 and CECT7263_RS00400) | -
succinate dehydrogenase | FAD + Succinate <=> FADH2 + Fumarate | cytosol | 1.3.5.2 | unknown gene and CECT7263_RS00400 and CECT7263_RS00405 | -
fumarate reductase | 2-Demethylmenaquinol 8 + Fumarate => 2-Demethylmenaquinone 8 + Succinate | cytosol | 1.3.99.1 | - | -
succinate dehydrogenase (irreversible) | Ubiquinone-8 + Succinate => Fumarate + Ubiquinol-8 | cytosol | 1.3.5.2 | - | -
fumarate reductase | Fumarate + Ubiquinol-8 => Ubiquinone-8 + Succinate | cytosol | 1.3.99.1 | - | -
succinyl-CoA synthetase (ADP-forming) | ATP + CoA + Succinate <=> ADP + phosphate + Succinyl-CoA | cytosol | 6.2.1.5 | 1036735.3.707_20.peg or 1036735.3.708_21.peg | -
succinyl-CoA:enzyme N6-(dihydrolipoyl)lysine S-succinyltransferase, irreversible | dihydrolipoamide + Succinyl-CoA => S-Succinyldihydrolipoamide + CoA | cytosol | - | 1036735.3.97_13.peg | -
Fumarase | Fumarate + H2O <=> L-malate | cytosol | 4.2.1.2 | - | -

Genes: 1036735.3.97_13.peg, WP_032739418.1, CECT7263_RS04220, CECT7263_RS00405, CECT7263_RS00400, 1036735.3.632_7.peg, 1036735.3.1020.peg, 1036735.3.707_20.peg, 1036735.3.708_21.peg

Subsystem: Citric acid cycle